Lysine biosynthesis in Lacticaseibacillus paracasei subsp. paracasei Lpp219
Subsystem of Lactobacillus paracasei subsp. paracasei Lpp219 (Tjmoutinho/Lactobacillus), a genome-scale metabolic model of Lacticaseibacillus paracasei subsp. paracasei Lpp219. It holds 8 reactions and 6 genes.
The model file names no subsystems; reactions are grouped by the subsystem or pathway that their identifiers have in BiGG, VMH, KEGG or MetaCyc, so a group may be only a fragment of its pathway.

1. Acetyl-L,L-diaminopimelate aminotransferase (rxn03086_c), EC 2.6.1.-
   2-Oxoglutarate + N-acetyl-LL-2,6-diaminopimelate <=> L-Glutamate + L-2-Acetamido-6-oxopimelate  (cytosol)
   Genes: 1256196_._3_._peg_._2115 or 1256196_._3_._peg_._2935

2. Acetyl-CoA:L-2,3,4,5-tetrahydrodipicolinate N2-acetyltransferase (rxn03030_c), EC 2.3.1.89
   H2O + Acetyl-CoA + tetrahydrodipicolinate <=> CoA + L-2-Acetamido-6-oxopimelate  (cytosol)
   Genes: 1256196_._3_._peg_._2267

3. N6-Acetyl-LL-2,6-diaminoheptanedioate amidohydrolase (rxn01972_c), EC 3.5.1.47
   H2O + N-acetyl-LL-2,6-diaminopimelate <=> Acetate + LL-2,6-Diaminopimelate  (cytosol)
   Genes: 1256196_._3_._peg_._2268

4. LL-2,6-Diaminoheptanedioate 2-epimerase (rxn01974_c), EC 5.1.1.7
   LL-2,6-Diaminopimelate <=> meso-2,6-Diaminopimelate  (cytosol)
   Genes: 1256196_._3_._peg_._2264

5. meso-2,6-diaminoheptanedioate carboxy-lyase (L-lysine-forming) (rxn00313_c), EC 4.1.1.20
   H+ + meso-2,6-Diaminopimelate <=> CO2 + L-Lysine  (cytosol)
   Genes: 1256196_._3_._peg_._2266

6. UDP-N-acetylmuramoyl-L-alanyl-D-glutamate:(L)-meso-2,6-diaminoheptanedioate gamma-ligase (ADP-forming) (rxn02011_c), EC 6.3.2.13
   ATP + meso-2,6-Diaminopimelate + UDP-N-acetylmuramoyl-L-alanyl-D-glutamate => ADP + Phosphate + H+ + UDP-N-acetylmuramoyl-L-alanyl-D-gamma-glutamyl-meso-2-6-diaminopimelate  (cytosol)

7. UDP-N-acetylmuramoyl-L-alanyl-D-glutamyl-meso-2,6-diaminoheptanedioate:D-alanyl-D-alanine ligase(ADP-forming) (rxn03164_c), EC 6.3.2.10, 6.3.2.15
   ATP + Ala-Ala + UDP-N-acetylmuramoyl-L-alanyl-D-gamma-glutamyl-meso-2-6-diaminopimelate => ADP + Phosphate + H+ + UDP-N-acetylmuramoyl-L-alanyl-D-glutamyl-6-carboxy-L-lysyl-D-alanyl- D-alanine  (cytosol)

8. rxn03012 (rxn03012_c), EC 3.5.99.-
   L-2-Amino-6-oxopimelate => H2O + H+ + tetrahydrodipicolinate  (cytosol)